A KEGG organism pathway
Organism: Fusobacterium animalis 4_8 (Prokaryotes > Bacteria > Fusobacteriota > Fusobacterium)
Projected from a reference pathway through KEGG orthologs, so not all of it need apply to this organism.
Only part of this genome's gene assignments is listed here.

Reactions
* 10-Formyltetrahydrofolate <=> Tetrahydrofolate. Tetrahydrofolate + Formate + ATP <=> ADP + Orthophosphate + 10-Formyltetrahydrofolate (R00943, EC 6.3.4.3). Catalysed by formate--tetrahydrofolate ligase: HMPREF0409_02000.
* 5-Methyltetrahydrofolate <=> Tetrahydrofolate. 5-Methyltetrahydrofolate + L-Homocysteine <=> Tetrahydrofolate + L-Methionine (R00946, EC 2.1.1.13). Catalysed by 5-methyltetrahydrofolate--homocysteine methyltransferase: HMPREF0409_01295.
* Folinic acid => 5,10-Methenyltetrahydrofolate. ATP + Folinic acid + H+ <=> ADP + Orthophosphate + 5,10-Methenyltetrahydrofolate (R02301, EC 6.3.3.2). Catalysed by glutamate formiminotransferase / 5-formyltetrahydrofolate cyclo-ligase: HMPREF0409_00839.
* 5-Formiminotetrahydrofolate <=> Tetrahydrofolate. 5-Formiminotetrahydrofolate + L-Glutamate <=> Tetrahydrofolate + N-Formimino-L-glutamate (R02287, EC 2.1.2.5). Catalysed by glutamate formiminotransferase / 5-formyltetrahydrofolate cyclo-ligase: HMPREF0409_00839.
* Folinic acid => Tetrahydrofolate. Folinic acid + L-Glutamate <=> Tetrahydrofolate + N-Formyl-L-glutamate (R03189, EC 2.1.2.5). Catalysed by glutamate formiminotransferase / 5-formyltetrahydrofolate cyclo-ligase: HMPREF0409_00839.

This pathway is One carbon pool by folate - Fusobacterium animalis 4_8.
KEGG pathway fus00670
Class: Metabolism > Metabolism of cofactors and vitamins
